# Cardiolipin Biosynthesis CL(i-13:0/i-20:0/i-12:0/i-17:0) (SMP0059623, PW060562)

Organism: Homo sapiens
Category: Disease

## Summary
Cardiolipin (CL) is an important component of the inner mitochondrial membrane where it constitutes about 20% of the total lipid composition. It is essential for the optimal function of numerous enzymes that are involved in mitochondrial energy metabolism. (Wikipedia) Cardiolipin biosynthesis occurs mainly in the mitochondria, but there also exists an alternative synthesis route for CDP-diacylglycerol that takes place in the endoplasmic reticulum. This second route may supplement this pathway. All membrane-localized enzymes are coloured dark green in the image. First, dihydroxyacetone phosphate (or glycerone phosphate) from glycolysis is used by the cytosolic enzyme glycerol-3-phosphate dehydrogenase [NAD(+)] to synthesize sn-glycerol 3-phosphate. Second, the mitochondrial outer membrane enzyme glycerol-3-phosphate acyltransferase esterifies an acyl-group to the sn-1 position of sn-glycerol 3-phosphate to form 1-acyl-sn-glycerol 3-phosphate (lysophosphatidic acid or LPA). Third, the enzyme 1-acyl-sn-glycerol-3-phosphate acyltransferase converts LPA into phosphatidic acid (PA or 1,2-diacyl-sn-glycerol 3-phosphate) by esterifying an acyl-group to the sn-2 position of the glycerol backbone. PA is then transferred to the inner mitochondrial membrane to continue cardiolipin synthesis. Fourth, magnesium-dependent phosphatidate cytidylyltransferase catalyzes the conversion of PA into CDP-diacylglycerol. Fifth, CDP-diacylglycerol--glycerol-3-phosphate 3-phosphatidyltransferase synthesizes phosphatidylglycerophosphate (PGP). Sixth, phosphatidylglycerophosphatase and protein-tyrosine phosphatase dephosphorylates PGP to form phosphatidylglycerol (PG). Last, cardiolipin synthase catalyzes the synthesis of cardiolipin by transferring a phosphatidyl group from a second CDP-diacylglycerol to PG. It requires a divalent metal cation cofactor. Newly synthesized cardiolipins undergo remodeling, a process carried out by the enzyme tafazzin. A mutated tafazzin gene disrupts this post-synthetic remodeling and causes Barth syndrome (BTHS), an X-linked human disease (PMID: 16973164). BTHS patients seem to lack acyl specificity and consequently, many potential cardiolipin species can exist (PMID: 16226238).

## Reactions and transport
1. NADH + Dihydroxyacetone phosphate + Hydrogen Ion => NAD + Glycerol 3-phosphate; catalyst: Glycerol-3-phosphate dehydrogenase [NAD(+)], cytoplasmic (GPD1)
2. Isotridecanoyl-CoA + Glycerol 3-phosphate => Coenzyme A + LPA(i-13:0/0:0); catalyst: Glycerol-3-phosphate acyltransferase 1, mitochondrial (GPAM)
3. LPA(i-13:0/0:0) + Isoeicosanoyl-CoA => Coenzyme A + PA(i-13:0/i-20:0); catalyst: 1-acyl-sn-glycerol-3-phosphate acyltransferase epsilon (AGPAT5)
4. Cytidine triphosphate + PA(i-13:0/i-20:0) => CDP-DG(i-13:0/i-20:0) + Pyrophosphate; catalyst: Phosphatidate cytidylyltransferase 2 (CDS2); EC 2.7.7.41
5. CDP-DG(i-13:0/i-20:0) + Glycerol 3-phosphate => Cytidine monophosphate + PGP(i-13:0/i-20:0); catalyst: CDP-diacylglycerol--glycerol-3-phosphate 3-phosphatidyltransferase, mitochondrial (PGS1); EC 2.7.8.5
6. Water + PGP(i-13:0/i-20:0) => PG(i-13:0/i-20:0) + Phosphate; catalyst: Phosphatidylglycerophosphatase and protein-tyrosine phosphatase 1 (PTPMT1)
7. CDP-DG(i-12:0/i-17:0) + PG(i-13:0/i-20:0) => Cytidine monophosphate + CL(i-13:0/i-20:0/i-12:0/i-17:0); catalyst: Cardiolipin synthase (CRLS1)

## Linked pathways
Glycolysis via Dihydroxyacetone phosphate

## Proteins
Phosphatidate cytidylyltransferase 2 (CDS2, O95674); Cardiolipin synthase (CRLS1, Q9UJA2); CDP-diacylglycerol--glycerol-3-phosphate 3-phosphatidyltransferase, mitochondrial (PGS1, Q32NB8); Glycerol-3-phosphate acyltransferase 1, mitochondrial (GPAM, Q9HCL2); Glycerol-3-phosphate dehydrogenase [NAD(+)], cytoplasmic (GPD1, P21695); Phosphatidylglycerophosphatase and protein-tyrosine phosphatase 1 (PTPMT1, Q8WUK0); 1-acyl-sn-glycerol-3-phosphate acyltransferase epsilon (AGPAT5, Q9NUQ2)

## Metabolites
CDP-DG(i-12:0/i-17:0); CDP-DG(i-13:0/i-20:0); CL(i-13:0/i-20:0/i-12:0/i-17:0); Coenzyme A; Cytidine monophosphate; Cytidine triphosphate; Dihydroxyacetone phosphate; Glycerol 3-phosphate; Hydrogen Ion; Isoeicosanoyl-CoA; Isotridecanoyl-CoA; LPA(i-13:0/0:0); NAD; NADH; PA(i-13:0/i-20:0); PG(i-13:0/i-20:0); PGP(i-13:0/i-20:0); Phosphate; Pyrophosphate; Water

## References
PMID 16678169, PMID 21173190, PMID 22409430, PMID 18238778, PMID 16460752, PMID 24549054, PMID 7772607, PMID 14702039, PMID 17974005